A KEGG organism pathway
Organism: Commensalibacter melissae AMU001 (Prokaryotes > Bacteria > Alphaproteobacteria > Commensalibacter)
Projected from a reference pathway through KEGG orthologs, so not all of it need apply to this organism.

Interactions and regulation (reference wiring, genes placed by orthology):
- Key: -> activation, -| inhibition, => induced expression, =| repressed expression, --- binding, -+- dissociation, ..> indirect effect, -/- lost interaction, ... state change.
- D9V35_01945 [iscS]/D9V35_01950 [iscS] -> D9V35_06430 [tusA]
- D9V35_08615 [moaD] --- D9V35_08705 [moeB]/D9V35_02140 [moeZR]
- D9V35_08615 [moaD] -> D9V35_08620 [MOCS2B]
- D9V35_01945 [iscS]/D9V35_01950 [iscS] -> D9V35_08705 [moeB]/D9V35_02140 [moeZR]

Genes:
- D9V35_01945: cysteine desulfurase [K04487; EC 2.8.1.7]
- D9V35_01950: cysteine desulfurase [K04487; EC 2.8.1.7]
- D9V35_06430: sulfurtransferase TusA family protein [K04085; EC 2.8.1.-]
- mnmA (D9V35_01960): tRNA 2-thiouridine(34) synthase MnmA [K00566; EC 2.8.1.13]
- D9V35_08620: molybdenum cofactor biosynthesis protein MoaE [K03635; EC 2.8.1.12]
- moaA (D9V35_08640): GTP 3',8-cyclase MoaA [K03639; EC 4.1.99.22]
- D9V35_08615: MoaD/ThiS family protein [K03636]
- D9V35_08705: HesA/MoeB/ThiF family protein [K21029; EC 2.7.7.80]
- D9V35_02140: HesA/MoeB/ThiF family protein [K21147; EC 2.7.7.80, 2.7.7.-, 2.8.1.11, 2.8.1.-]
- moaC (D9V35_08610): cyclic pyranopterin monophosphate synthase MoaC [K03637; EC 4.6.1.17]
- D9V35_08635: molybdopterin adenylyltransferase [K03831; EC 2.7.7.75]
- thiS (D9V35_02125): sulfur carrier protein ThiS [K03154]

The pathway described above: Sulfur relay system - Commensalibacter melissae AMU001
KEGG pathway coq04122
Class: Genetic Information Processing > Folding, sorting and degradation

Ubiquitin and ubiquitin-like proteins (Ubls) are signalling messengers that control many cellular functions, such as cell proliferation, apoptosis, and DNA repair. It is suggested that Ub-protein modification evolved from prokaryotic sulfurtransfer systems. Molybdenum cofactor (Moco) and thiamin are sulfur-containing cofactors whose biosynthesis includes a key sulfur transfer step that uses unique sulfur carrier proteins, MoaD and ThiS. Ubiquitin, MoaD, and ThiS are all structurally related proteins whose C-termini are activated through adenylation by homologous E1-like enzymes. s2T biosynthesis may share similar chemistry with Moco and thiamin synthesis. In Saccharomyces cerevisiae, Urm1 and Uba4 function as part of a ubl protein conjugation system, though they have sequence homology to bacterial sulfur-transfer enzymes and the ability to function in sulfur transfer.
